Fatty acid synthesis in an organism or community that the file does not name
Subsystem of lane122s000519_bin.2.s (franciscozorrilla/soil_auxo), a genome-scale metabolic model of an organism or community that the file does not name. It holds 4 reactions and 10 genes.
The model file names no subsystems; reactions are grouped by the subsystem or pathway that their identifiers have in BiGG, VMH, KEGG or MetaCyc, so a group may be only a fragment of its pathway.

1. Fatty acid biosynthesis (n-C14:1)
   Dodecanoyl-ACP (n-C12:0ACP) + 2 H+ + Malonyl-[acyl-carrier protein] + NADPH → Acyl carrier protein + CO2 + H2O + NADP+ + Cis-tetradec-7-enoyl-[acyl-carrier protein] (n-C14:1)  (cytosol)
   Genes: (NODE_1_length_853921_cov_84_003566_661 and NODE_1_length_853921_cov_84_003566_70) or (NODE_1_length_853921_cov_84_003566_70 and NODE_2_length_783444_cov_68_266427_353)
   MetaNetX MNXR99417

2. B-ketoacyl synthetase (octadecanoate), EC 2.3.1.41
   Acetyl-CoA + 23 H+ + 8 Malonyl CoA + 16 NADPH → 8 CO2 + 9 CoA + 7 H2O + 16 NADP+ + Octadecanoate (n-C18:0)  (cytosol)
   Genes: (NODE_1_length_853921_cov_84_003566_517 and NODE_2_length_783444_cov_68_266427_151 and NODE_2_length_783444_cov_68_266427_152 and NODE_2_length_783444_cov_68_266427_573 and NODE_6_length_203114_cov_75_862872_203) or (NODE_2_length_783444_cov_68_266427_151 and NODE_2_length_783444_cov_68_266427_152 and NODE_2_length_783444_cov_68_266427_532 and NODE_2_length_783444_cov_68_266427_573 and NODE_2_length_783444_cov_68_266427_574)
   MetaNetX MNXR100911

3. B-ketoacyl synthetase (n-C18:1)
   Acetyl-CoA + 22 H+ + 8 Malonyl CoA + 15 NADPH → 8 CO2 + 9 CoA + 7 H2O + 15 NADP+ + Octadecenoate (n-C18:1)  (cytosol)
   Genes: (NODE_1_length_853921_cov_84_003566_517 and NODE_2_length_783444_cov_68_266427_151 and NODE_2_length_783444_cov_68_266427_152 and NODE_2_length_783444_cov_68_266427_573 and NODE_6_length_203114_cov_75_862872_203) or (NODE_2_length_783444_cov_68_266427_151 and NODE_2_length_783444_cov_68_266427_152 and NODE_2_length_783444_cov_68_266427_532 and NODE_2_length_783444_cov_68_266427_573 and NODE_2_length_783444_cov_68_266427_574)
   MetaNetX MNXR100915

4. B-ketoacyl synthetase (n-C16:1)
   Acetyl-CoA + 19 H+ + 7 Malonyl CoA + 13 NADPH → 7 CO2 + 8 CoA + 6 H2O + Hexadecenoate (n-C16:1) + 13 NADP+  (cytosol)
   Genes: (NODE_1_length_853921_cov_84_003566_517 and NODE_2_length_783444_cov_68_266427_151 and NODE_2_length_783444_cov_68_266427_152 and NODE_2_length_783444_cov_68_266427_573 and NODE_6_length_203114_cov_75_862872_203) or (NODE_2_length_783444_cov_68_266427_151 and NODE_2_length_783444_cov_68_266427_152 and NODE_2_length_783444_cov_68_266427_532 and NODE_2_length_783444_cov_68_266427_573 and NODE_2_length_783444_cov_68_266427_574)
   MetaNetX MNXR100923

Genes: NODE_1_length_853921_cov_84_003566_661, NODE_1_length_853921_cov_84_003566_70, NODE_2_length_783444_cov_68_266427_353, NODE_1_length_853921_cov_84_003566_517, NODE_2_length_783444_cov_68_266427_151, NODE_2_length_783444_cov_68_266427_152, NODE_2_length_783444_cov_68_266427_573, NODE_6_length_203114_cov_75_862872_203, NODE_2_length_783444_cov_68_266427_532, NODE_2_length_783444_cov_68_266427_574